One subsystem of EX_glc__D_e10.0-EX_ade_e8.33Context_Model (extrevaro/e-merlin), a genome-scale metabolic model of Escherichia coli str. K-12 substr. MG1655: 18 reactions and 22 genes.
The model file names no subsystems; reactions are grouped by the subsystem or pathway that their identifiers have in BiGG, VMH, KEGG or MetaCyc, so a group may be only a fragment of its pathway.

reaction | equation | compartment | EC | gene rule | PMID
3-deoxy-D-arabino-heptulosonate 7-phosphate synthetase | D-Erythrose 4-phosphate + H2O + Phosphoenolpyruvate => 2-Dehydro-3-deoxy-D-arabino-heptonate 7-phosphate + Phosphate | cytosol | 2.5.1.54 | aroG [b0754] or aroH [b1704] or aroF [b2601] | -
3-dehydroquinate synthase | 2-Dehydro-3-deoxy-D-arabino-heptonate 7-phosphate => 3-Dehydroquinate + Phosphate | cytosol | 4.2.3.4 | aroB [b3389] | -
3-dehydroquinate dehydratase, irreversible | 3-Dehydroquinate => 3-Dehydroshikimate + H2O | cytosol | 4.2.1.10 | aroD [b1693] | -
Shikimate dehydrogenase | 3-Dehydroshikimate + H+ + Nicotinamide adenine dinucleotide phosphate - reduced <=> Nicotinamide adenine dinucleotide phosphate + Shikimate | cytosol | 1.1.1.25, 1.1.1.282 | ydiB [b1692] or aroE [b3281] | -
Shikimate kinase | ATP C10H12N5O13P3 + Shikimate => ADP C10H12N5O10P2 + H+ + Shikimate 5-phosphate | cytosol | 2.7.1.71 | aroL [b0388] or aroK [b3390] | -
3-phosphoshikimate 1-carboxyvinyltransferase | Phosphoenolpyruvate + Shikimate 5-phosphate <=> 5-O-(1-Carboxyvinyl)-3-phosphoshikimate + Phosphate | cytosol | 2.5.1.19 | aroA [b0908] | -
Chorismate synthase | 5-O-(1-Carboxyvinyl)-3-phosphoshikimate => Chorismate + Phosphate | cytosol | 4.2.3.5 | aroC [b2329] | -
Anthranilate synthase | Chorismate + L-Glutamine => Anthranilate + L-Glutamate + H+ + Pyruvate | cytosol | 4.1.3.27 | trpD [b1263] and trpE [b1264] | -
Anthranilate phosphoribosyltransferase | Anthranilate + 5-Phospho-alpha-D-ribose 1-diphosphate => Diphosphate + N-(5-Phospho-D-ribosyl)anthranilate | cytosol | 2.4.2.18 | trpD [b1263] | -
Phosphoribosylanthranilate isomerase (irreversible) | N-(5-Phospho-D-ribosyl)anthranilate => 1-(2-Carboxyphenylamino)-1-deoxy-D-ribulose 5-phosphate | cytosol | 5.3.1.24 | trpC [b1262] | -
Indole-3-glycerol-phosphate synthase | 1-(2-Carboxyphenylamino)-1-deoxy-D-ribulose 5-phosphate + H+ => C'-(3-Indolyl)-glycerol 3-phosphate + CO2 + H2O | cytosol | 4.1.1.48 | trpC [b1262] | -
Tryptophan synthase (indoleglycerol phosphate) | C'-(3-Indolyl)-glycerol 3-phosphate + L-Serine => Glyceraldehyde 3-phosphate + H2O + L-Tryptophan | cytosol | 4.2.1.20 | trpA [b1260] and trpB [b1261] | -
Phenylalanine transaminase | 2-Oxoglutarate + L-Phenylalanine <=> L-Glutamate + Phenylpyruvate | cytosol | 2.6.1.1, 2.6.1.5, 2.6.1.57 | aspC [b0928] or ilvE [b3770] or tyrB [b4054] | -
Tyrosine transaminase | 2-Oxoglutarate + L-Tyrosine <=> 3-(4-Hydroxyphenyl)pyruvate + L-Glutamate | cytosol | 2.6.1.1, 2.6.1.5, 2.6.1.57 | aspC [b0928] or tyrB [b4054] | -
Chorismate mutase | Chorismate => Prephenate | cytosol | 5.4.99.5 | pheA [b2599] or tyrA [b2600] | -
Prephenate dehydrogenase | Nicotinamide adenine dinucleotide + Prephenate => 3-(4-Hydroxyphenyl)pyruvate + CO2 + Nicotinamide adenine dinucleotide - reduced | cytosol | 1.3.1.12 | tyrA [b2600] | -
Prephenate dehydratase | H+ + Prephenate => CO2 + H2O + Phenylpyruvate | cytosol | 4.2.1.51, 4.2.1.91 | pheA [b2599] | -
Phospho-L-tyrosine phosphatase (periplasmic) | H2O + Phosphotyrosine => Phosphate + L-Tyrosine | periplasm | - | aphA [b4055] | -

Genes: trpD, trpE, pheA, tyrA, aroC, aroG, aroH, aroF, aroB, aroD, trpC, aspC, ilvE, tyrB, aroA, ydiB, aroE, aroL, aroK, trpA, trpB, aphA

Subsystem: Tyrosine, Tryptophan, and Phenylalanine Metabolism